AGORA2 Staphylococcus aureus M1309: Valine, leucine, and isoleucine metabolism
Organism: Staphylococcus aureus M1309
33 reactions and 26 genes.

1. (S)-2-methylbutanoyl-CoA:enzyme N6-(dihydrolipoyl)lysine S-(2-methylbutanoyl)transferase, EC 2.3.1.168
   2-methylbutanoyl-CoA(4-) + dihydrolipoamide <-> S-(2-Methylbutanoyl)-dihydrolipoamide + CoA  (cytosol)
   Genes: WWM_RS11565

2. 3-methylbutanoyl-CoA:enzyme N6-(dihydrolipoyl)lysine, EC 2.3.1.168
   dihydrolipoamide + Isovaleryl-CoA <-> S-(2-Methylbutanoyl)-dihydrolipoamide + CoA  (cytosol)
   Genes: WWM_RS11565

3. LPAMMBT2, EC 1.2.4.4
   2-Methyl-1-hydroxybutyl-TPP + lipoamide <-> S-(2-Methylbutanoyl)-dihydrolipoamide + Thiamine diphosphate  (cytosol)
   Genes: WWM_RS11570 and WWM_RS11575

4. Branched-chain alpha-keto acid dehydrogenase, E1 component, beta subunit (EC 1.2.4.4)
   3-methyl-2-oxobutanoate + H+ + Thiamine diphosphate -> 2-Methyl-1-hydroxypropyl-TPP + CO2  (cytosol)
   Genes: WWM_RS11575 and WWM_RS11570

5. LPAMMPT, EC 1.2.4.4
   2-Methyl-1-hydroxypropyl-TPP + lipoamide <-> S-(2-Methylpropanoyl)-dihydrolipoamide + Thiamine diphosphate  (cytosol)
   Genes: WWM_RS11575 and WWM_RS11570

6. 2-methylpropanoyl-coa[c]:enzyme N6-(dihydrolipoyl)lysine, EC 2.3.1.168
   dihydrolipoamide + isobutyryl-CoA(4-) <-> S-(2-Methylpropanoyl)-dihydrolipoamide + CoA  (cytosol)
   Genes: WWM_RS11565

7. 3 methyl 2 oxopentanoate decarboxylase, EC 1.2.4.4
   3-methyl-2-oxopentanoate + H+ + Thiamine diphosphate -> 2-Methyl-1-hydroxybutyl-TPP + CO2  (cytosol)
   Genes: WWM_RS11575 and WWM_RS11570

8. 4-methyl-2-oxopentanoate decarboxylase, EC 1.2.4.4
   4-methyl-2-oxopentanoate + H+ + Thiamine diphosphate -> 3-Methyl-1-hydroxybutyl-TPP + CO2  (cytosol)
   Genes: WWM_RS11570 and WWM_RS11575

9. LPAMMBT, EC 1.2.4.4
   3-Methyl-1-hydroxybutyl-TPP + lipoamide <-> S-(3-Methylbutanoyl)-dihydrolipoamide + Thiamine diphosphate  (cytosol)
   Genes: WWM_RS11575 and WWM_RS11570

10. (S)-2-Aceto-2-hydroxybutanoate pyruvate-lyase (carboxylating), EC 2.2.1.6
   2-Oxobutanoate + Hydroxy ethyl Thiamin diphosphate <-> (S)-2-Aceto-2-hydroxybutanoate + Thiamine diphosphate  (cytosol)
   Genes: 1169274.3.2012_6.peg

11. (S)-2-Aceto-2-hydroxybutanoate isomerase, EC 1.1.1.86, 5.4.99.3
   (S)-2-Aceto-2-hydroxybutanoate <-> (R)-3-Hydroxy-3-methyl-2-oxopentanoate  (cytosol)
   Genes: WWM_RS14245

12. (R)-2,3-Dihydroxy-3-methylpentanoate:NADP+ oxidoreductase, EC 1.1.1.86
   (R)-2,3-Dihydroxy-3-methylpentanoate + NADP+ <-> (R)-3-Hydroxy-3-methyl-2-oxopentanoate + H+ + NADPH  (cytosol)
   Genes: WWM_RS14245

13. ketol-acid reductoisomerase (2-Acetolactate), EC 1.1.1.86
   (S)-2-Aceto-2-hydroxybutanoate + H+ + NADPH <-> (R)-2,3-Dihydroxy-3-methylpentanoate + NADP+  (cytosol)
   Genes: 1169274.3.2014.peg

14. Dihydroxy-acid dehydratase (2,3-dihydroxy-3-methylpentanoate), EC 4.2.1.9
   (R)-2,3-Dihydroxy-3-methylpentanoate -> 3-methyl-2-oxopentanoate + H2O  (cytosol)
   Genes: 1169274.3.2011.peg

15. Isoleucine Transaminase, EC 2.6.1.42
   2-Oxoglutarate + L-isoleucine <-> 3-methyl-2-oxopentanoate + L-glutamate  (cytosol)
   Genes: 1169274.3.477_18.peg

16. Leucine Transaminase, EC 2.6.1.42, 2.6.1.6, 2.6.1.67
   2-Oxoglutarate + L-leucine <-> 4-methyl-2-oxopentanoate + L-glutamate  (cytosol)
   Genes: 1169274.3.477_18.peg

17. Valine Transaminase, EC 2.6.1.42, 2.6.1.6
   2-Oxoglutarate + L-valine <-> 3-methyl-2-oxobutanoate + L-glutamate  (cytosol)
   Genes: 1169274.3.477_18.peg

18. 3-methyl-2-oxobutanoate synthase, EC 2.3.3.13, 4.1.3.12
   3-Carboxy-3-hydroxy-4-methylpentanoate + CoA + H+ <-> 3-methyl-2-oxobutanoate + Acetyl-CoA + H2O  (cytosol)
   Genes: 1169274.3.2015.peg or 1169274.3.823.peg

19. pyruvatethiamin diphosphate acetaldehydetransferase, EC 2.2.1.6
   H+ + Pyruvate + Thiamine diphosphate -> CO2 + Hydroxy ethyl Thiamin diphosphate  (cytosol)
   Genes: WWM_RS04800 or (WWM_RS14235 and WWM_RS14240) or WWM_RS15030 or (WWM_RS08870 and WWM_RS08865)

20. 2-Acetolactate pyruvate-lyase (carboxylating), EC 2.2.1.6
   (S)-2-Acetolactate + Thiamine diphosphate <-> Hydroxy ethyl Thiamin diphosphate + Pyruvate  (cytosol)
   Genes: 1169274.3.2012_6.peg

21. Lipoamide synthase, EC 1.2.4.1
   S-Acetyldihydrolipoamide + Thiamine diphosphate -> Hydroxy ethyl Thiamin diphosphate + lipoamide  (cytosol)
   Genes: WWM_RS08865 and WWM_RS08870

22. (S)-2-methylbutanoyl-CoA:oxygen 2,3-oxidoreductase, EC 1.3.8.1
   2 2-methylbutanoyl-CoA(4-) + O2 -> 2 2-methylcrotonoyl-CoA(4-) + 2 H2O  (cytosol)
   Genes: WWM_RS04735 or WWM_RS15395

23. dihydroxy-acid dehydratase (2,3-dihydroxy-3-methylbutanoate), EC 4.2.1.9
   (R)-2,3-Dihydroxy-3-methylbutanoate -> 3-methyl-2-oxobutanoate + H2O  (cytosol)
   Genes: 1169274.3.2011.peg

24. 3 hydroxyisobutyrate dehydrogenase, EC 1.1.1.31
   3-hydroxy-2-methylpropanoate + NAD+ -> 2-methyl-3-oxopropanoate + H+ + NADH  (cytosol)
   Genes: WWM_RS05020 or WWM_RS15700

25. (2R,3S)-3-methylmalate:NAD+ oxidoreductase
   D-erythro-3-Methylmalate + NAD+ -> 2-Oxobutanoate + CO2 + NADH  (cytosol)
   Genes: 1169274.3.2016.peg

26. 3-isopropylmalate dehydrogenase (EC 1.1.1.85)
   3-Carboxy-2-hydroxy-4-methylpentanoate + NAD+ <-> 3-Carboxy-4-methyl-2-oxopentanoate + H+ + NADH  (cytosol)
   Genes: 1169274.3.2016.peg

27. 2-Oxo-4-methyl-3-carboxypentanoate decarboxylation, EC 1.1.1.85
   3-Carboxy-4-methyl-2-oxopentanoate + H+ -> 4-methyl-2-oxopentanoate + CO2  (cytosol)

28. 3-isopropylmalate dehydratase, EC 4.2.1.33
   3-Carboxy-2-hydroxy-4-methylpentanoate <-> 2-Isopropylmaleate + H2O  (cytosol)
   Genes: 1169274.3.2017_15.peg or 1169274.3.2018_16.peg

29. 2-isopropylmalate hydratase, EC 4.2.1.33
   2-Isopropylmaleate + H2O <-> 3-Carboxy-3-hydroxy-4-methylpentanoate  (cytosol)
   Genes: 1169274.3.2017_15.peg or 1169274.3.2018_16.peg

30. ketol-acid reductoisomerase (2,3-dihydroxy-3-methylbutanoate), EC 1.1.1.86
   (R)-2,3-Dihydroxy-3-methylbutanoate + NADP+ <-> (S)-2-Acetolactate + H+ + NADPH  (cytosol)
   Genes: 1169274.3.2014.peg

31. (S)-2-Acetolactate isomerase, EC 5.4.99.3, 1.1.1.86
   (S)-2-Acetolactate <-> 2-Oxo-3-hydroxyisovalerate  (cytosol)
   Genes: 1169274.3.2014.peg

32. ketol-acid reductoisomerase (2,3-dihydroxy-3-methylbutanoate), EC 1.1.1.86
   (R)-2,3-Dihydroxy-3-methylbutanoate + NADP+ <-> 2-Oxo-3-hydroxyisovalerate + H+ + NADPH  (cytosol)
   Genes: 1169274.3.2014.peg

33. 2-Methylacetyl-CoA thiolase, EC 2.3.1.16
   2-methylacetoacetyl-CoA(4-) + CoA -> Acetyl-CoA + Propanoyl-CoA  (cytosol)
   Genes: WWM_RS06665 or WWM_RS05015 or WWM_RS05615

Genes: WWM_RS14245, WWM_RS11565, WWM_RS11575, WWM_RS11570, 1169274.3.2015.peg, 1169274.3.823.peg, 1169274.3.2012_6.peg, WWM_RS04800, WWM_RS14235, WWM_RS14240, WWM_RS15030, WWM_RS08870, WWM_RS08865, WWM_RS04735, WWM_RS15395, 1169274.3.2014.peg, 1169274.3.2011.peg, WWM_RS05020, WWM_RS15700, 1169274.3.477_18.peg, 1169274.3.2016.peg, 1169274.3.2017_15.peg, 1169274.3.2018_16.peg, WWM_RS06665, WWM_RS05015, WWM_RS05615